AGORA2 Escherichia coli KTE5: Vitamin B2 metabolism
Organism: Escherichia coli KTE5
16 reactions and 24 genes.

1. 3,4-Dihydroxy-2-butanone-4-phosphate synthase, EC 4.1.99.12
   D-ribulose 5-phosphate(2-) → 3,4-dihydroxy-2-butanone 4-phosphate + Formate + H+  (cytosol)
   Genes: 1169326.3.3448_6.peg

2. riboflavin synthase, EC 2.5.1.9
   4-(1-D-Ribitylamino)-5-aminouracil + 3,4-dihydroxy-2-butanone 4-phosphate → 6,7-Dimethyl-8-(1-D-ribityl)lumazine + 2 H2O + phosphate  (cytosol)
   Genes: 1169326.3.192_8.peg

3. riboflavin synthase, EC 2.5.1.9
   2 6,7-Dimethyl-8-(1-D-ribityl)lumazine → 4-(1-D-Ribitylamino)-5-aminouracil + Riboflavin  (cytosol)
   Genes: 1169326.3.1694_10.peg

4. CTP:riboflavin 5-phosphotransferase
   CTP + Riboflavin ⇌ CDP + FMN + H+  (cytosol)
   Genes: WP_001298324.1

5. Acid Phosphatase (FMN), EC 3.1.3.2
   FMN + H2O → phosphate + Riboflavin  (cytosol)
   Genes: WP_000114251.1

6. Riboflavin Kinase, EC 2.7.1.26
   ATP + Riboflavin → ADP + FMN + H+  (cytosol)
   Genes: 1169326.3.5064_19_17.peg

7. FMN Adenylyltransferase, EC 2.7.7.2
   ATP + FMN + H+ → FAD + Diphosphate  (cytosol)
   Genes: 1169326.3.5064_19_17.peg

8. FMN reductase, EC 1.5.1.29
   FMN + H+ + NADH → Reduced FMN + NAD+  (cytosol)
   Genes: WP_001028100.1 or WP_001179442.1 or WCE_RS21185

9. diaminohydroxyphosphoribosylaminopryrimidine deaminase (25drapp), EC 3.5.4.26
   2,5-Diamino-6-(ribosylamino)-4-(3H)-pyrimidinone 5-phosphate + H2O + H+ → 5-Amino-6-(5-phosphoribosylamino)uracil + Ammonium  (cytosol)
   Genes: 1169326.3.191_2_5.peg

10. 5-amino-6-(5-phosphoribosylamino)uracil reductase, EC 1.1.1.193
   5-Amino-6-(5-phosphoribosylamino)uracil + H+ + NADPH → 5-Amino-6-(5-phosphoribitylamino)uracil + NADP+  (cytosol)
   Genes: 1169326.3.191_2_5.peg

11. pyrimidine phosphatase, EC 3.1.3.-
   5-Amino-6-(5-phosphoribitylamino)uracil + H2O → 4-(1-D-Ribitylamino)-5-aminouracil + phosphate  (cytosol)
   Genes: WP_001298457.1

12. Ferroxidase, EC 1.16.3.1
   4 Fe2+ + 4 H+ + O2 → 4 Fe3+ + 2 H2O  (cytosol)
   Genes: WCE_RS21805

13. GTP cyclohydrolase II, EC 3.5.4.25
   GTP + 3 H2O → 2,5-Diamino-6-hydroxy-4-(5-phosphoribosylamino)-pyrimidine + Formate + 2 H+ + Diphosphate  (cytosol)
   Genes: 1169326.3.1394.peg

14. diaminohydroxyphosphoribosylaminopyrimidine deaminase, EC 3.5.4.26
   2,5-Diamino-6-hydroxy-4-(5-phosphoribosylamino)-pyrimidine + H2O + H+ → 5-Amino-6-(5-phosphoribosylamino)uracil + Ammonium  (cytosol)
   Genes: (WCE_RS23775 and WCE_RS23775) or (WP_001296347.1 or WCE_RS09785)

15. GTP diphosphokinase, EC 2.7.6.5
   ATP + GTP → AMP + Guanosine 3-diphosphate 5-triphosphate + H+  (cytosol)
   Genes: WCE_RS10325 or WCE_RS05585 or WP_000226815.1

16. 5-Nucleotidase (dTMP), EC 3.1.3.35, 3.1.3.5, 3.1.3.89
   H2O + NMN → phosphate + N-Ribosylnicotinamide  (cytosol)
   Genes: (WCE_RS23450 or WCE_RS04090 or WCE_RS04075 or WCE_RS04085) or WCE_RS03405